SRR9220211.asm1 (Gibbons-Lab/2021_microbiome_course_data): Fatty Acid Metabolism
Organism: an organism or community that the file does not name
13 reactions and 4 genes.
The model file names no subsystems; reactions are grouped by the subsystem or pathway that their identifiers have in BiGG, VMH, KEGG or MetaCyc, so a group may be only a fragment of its pathway.

reaction | equation | compartment | EC | gene rule | PMID
FACOAL141: Fatty acid  CoA ligase  tetradecenoate | ATP + CoA + Tetradecenoate (n-C14:1) => AMP + Diphosphate + Tetradecenoyl-CoA (n-C14:1CoA) | cytosol | 6.2.1.3 | k141_641_5 | -
MCD: Malonyl-CoA Decarboxylase cytoplasmic | H+ + Malonyl CoA => Acetyl-CoA + CO2 | cytosol | 4.1.1.9 | k141_270_34 | -
FAS80_L: Fatty acid synthase  n C80   lumped reaction | Acetyl-CoA + 8 H+ + 3 Malonyl CoA + 6 NADPH => 3 CO2 + 4 CoA + 2 H2O + 6 NADP+ + Octanoate (n-C8:0) | cytosol | 2.3.1.85 | k141_273_15 | -
FAS100: Fatty acid synthase  n C100 | 3 H+ + Malonyl CoA + 2 NADPH + Octanoate (n-C8:0) => CO2 + CoA + Decanoate (n-C10:0) + H2O + 2 NADP+ | cytosol | 2.3.1.85 | k141_273_15 | -
FAS120: Fatty acid synthase  n C120 | Decanoate (n-C10:0) + 3 H+ + Malonyl CoA + 2 NADPH => CO2 + CoA + Dodecanoate (n-C12:0) + H2O + 2 NADP+ | cytosol | 2.3.1.85 | k141_273_15 | -
FAS140: Fatty acid synthase  n C140 | Dodecanoate (n-C12:0) + 3 H+ + Malonyl CoA + 2 NADPH => CO2 + CoA + H2O + 2 NADP+ + Tetradecanoate (n-C14:0) | cytosol | 2.3.1.85 | k141_273_15 or k141_555_46 | -
FAS160: Fatty acid synthase  n C160 | 3 H+ + Malonyl CoA + 2 NADPH + Tetradecanoate (n-C14:0) => CO2 + CoA + H2O + Hexadecanoate (n-C16:0) + 2 NADP+ | cytosol | 2.3.1.85 | k141_273_15 | -
FAS180: Fatty acid synthase  n C180 | 3 H+ + Hexadecanoate (n-C16:0) + Malonyl CoA + 2 NADPH => CO2 + CoA + H2O + 2 NADP+ + Octadecanoate (n-C18:0) | cytosol | 2.3.1.85 | k141_273_15 | -
FAO3: Fatty acid oxidation (octadecanoate) | ATP + 9 CoA + 8 FAD + 8 H2O + 8 NAD+ + Octadecanoate (n-C18:0) => 9 Acetyl-CoA + AMP + 8 FADH2 + 8 H+ + 8 NADH + Diphosphate | cytosol | - | - | -
FAS181: Fatty acid synthase  n C181 | 4 H+ + Hexadecanoate (n-C16:0) + Malonyl CoA + 3 NADPH + O2 => CO2 + CoA + 3 H2O + 3 NADP+ + Octadecenoate (n-C18:1) | cytosol | - | k141_273_15 | -
FAS161: Fatty acid synthase  n C161 | 4 H+ + Malonyl CoA + 3 NADPH + O2 + Tetradecanoate (n-C14:0) => CO2 + CoA + 3 H2O + Hexadecenoate (n-C16:1) + 3 NADP+ | cytosol | - | k141_273_15 | -
FAO11 | ATP + 8 CoA + 6 FAD + 7 H2O + Hexadecenoate (n-C16:1) + 7 NAD+ => 8 Acetyl-CoA + AMP + 6 FADH2 + 7 H+ + 7 NADH + Diphosphate | cytosol | - | - | -
HMR_0188: Long-Chain-Fatty-Acid Coenzyme A Ligase | ATP + CoA + Dodecanoate (n-C12:0) => AMP + Dodecanoyl-CoA (n-C12:0CoA) + Diphosphate | cytosol | - | k141_641_5 | -

Genes: k141_641_5, k141_273_15, k141_555_46, k141_270_34